Amino sugar and nucleotide sugar metabolism in Levilactobacillus spicheri
Subsystem of Lactobacillus spicheri strain LP38 (Tjmoutinho/Lactobacillus), a genome-scale metabolic model of Levilactobacillus spicheri. It holds 13 reactions and 12 genes.
The model file names no subsystems; reactions are grouped by the subsystem or pathway that their identifiers have in BiGG, VMH, KEGG or MetaCyc, so a group may be only a fragment of its pathway.

1. CDP-3,6-dideoxy-D-glucose 2-epimerase (rxn02975_c), EC 5.1.3.10
   CDPparatose ⇌ CDPtyvelose  (cytosol)
   Genes: 216463_._3_._peg_._1863

2. N-Acetyl-D-glucosamine 1-phosphate 1,6-phosphomutase (rxn01505_c), EC 5.4.2.3
   N-Acetyl-D-glucosamine 6-phosphate ⇌ N-Acetyl-D-glucosamine1-phosphate  (cytosol)
   Genes: 216463_._3_._peg_._2074 or 216463_._3_._peg_._2081

3. UTP:N-acetyl-alpha-D-glucosamine-1-phosphate uridylyltransferase (rxn00293_c), EC 2.7.7.23
   UTP + N-Acetyl-D-glucosamine1-phosphate ⇌ PPi + UDP-N-acetylglucosamine  (cytosol)
   Genes: 216463_._3_._peg_._229 and 216463_._3_._peg_._229

4. UDP-N-acetyl-D-glucosamine 2-epimerase (rxn00292_c), EC 3.2.1.183, 5.1.3.14
   H2O + UDP-N-acetylglucosamine → UDP + N-Acetyl-D-mannosamine  (cytosol)
   Genes: 216463_._3_._peg_._1863

5. UDP-N-acetyl-D-glucosamine 4-epimerase (rxn00295_c), EC 5.1.3.2, 5.1.3.7
   UDP-N-acetylglucosamine ⇌ UDP-N-acetyl-D-galactosamine  (cytosol)
   Genes: 216463_._3_._peg_._992

6. UDP-N-acetyl-D-glucosamine 2-epimerase (rxn00297_c), EC 5.1.3.14
   UDP-N-acetylglucosamine ⇌ UDP-N-acetyl-D-mannosamine  (cytosol)
   Genes: 216463_._3_._peg_._1863

7. Phosphoenolpyruvate:UDP-N-acetyl-D-glucosamine 1-carboxyvinyl-transferase (rxn00461_c), EC 2.5.1.7
   UDP-N-acetylglucosamine + Phosphoenolpyruvate ⇌ Phosphate + UDP-N-acetylglucosamine enolpyruvate  (cytosol)
   Genes: 216463_._3_._peg_._1625 or 216463_._3_._peg_._215

8. UDP-N-acetylmuramate:NADP+ oxidoreductase (rxn02285_c), EC 1.1.1.158, 1.3.1.98
   NADP + UDP-MurNAc ⇌ NADPH + H+ + UDP-N-acetylglucosamine enolpyruvate  (cytosol)
   Genes: 216463_._3_._peg_._155

9. N-Acetyl-D-glucosamine-6-phosphate amidohydrolase (rxn01484_c), EC 3.5.1.25
   H2O + N-Acetyl-D-glucosamine 6-phosphate ⇌ Acetate + D-Glucosamine phosphate  (cytosol)
   Genes: 216463_._3_._peg_._8

10. D-glucosamine-6-phosphate aminohydrolase (ketol isomerizing) (rxn00552_c), EC 3.5.99.6
   H2O + D-Glucosamine phosphate → NH3 + D-fructose-6-phosphate  (cytosol)
   Genes: 216463_._3_._peg_._165

11. D-Glucosamine 1-phosphate 1,6-phosphomutase (rxn01485_c), EC 5.4.2.10
   D-Glucosamine1-phosphate ⇌ D-Glucosamine phosphate  (cytosol)
   Genes: 216463_._3_._peg_._161

12. Acetyl-CoA:D-glucosamine-1-phosphate N-acetyltransferase (rxn03638_c), EC 2.3.1.157
   Acetyl-CoA + D-Glucosamine1-phosphate → CoA + H+ + N-Acetyl-D-glucosamine1-phosphate  (cytosol)
   Genes: 216463_._3_._peg_._229 and 216463_._3_._peg_._229

13. ATP:D-galacturonate 1-phosphotransferase (rxn01455_c), EC 2.7.1.44
   ATP + D-Galacturonate ⇌ ADP + H+ + D-Galacturonate 1-phosphate  (cytosol)
   Genes: 216463_._3_._peg_._2502